SRR9221904.asm1 (Gibbons-Lab/2021_microbiome_course_data): Sulfur metabolism
Organism: an organism or community that the file does not name
3 reactions and 2 genes.
The model file names no subsystems; reactions are grouped by the subsystem or pathway that their identifiers have in BiGG, VMH, KEGG or MetaCyc, so a group may be only a fragment of its pathway.

1. Adenosine 5'-phosphosulfate reductase; (APSR), EC 1.8.4.10
   Adenosine 5'-phosphosulfate + Reduced thioredoxin => AMP + 2 H+ + Sulfite + Oxidized thioredoxin  (cytosol)
   Genes: k79_101_166 or k79_80_9

2. Metanesulfonate reductase  NADPH2 (MSULR), EC 1.8.2.2
   Methanethiol + 3 H2O + 3 Nicotinamide adenine dinucleotide phosphate <=> 4 H+ + Methanesulfonate + 3 Nicotinamide adenine dinucleotide phosphate - reduced  (cytosol)

3. PAPSSH, EC 3.6.2.2
   2 H+ + Adenosine 3',5'-bisphosphate + Sulfate <=> H2O + 3'-Phosphoadenylyl sulfate  (cytosol)

Genes: k79_101_166, k79_80_9